Pathway: Nucleotide metabolism - Dendrobium catenatum
KEGG pathway dct01232
Organism: Dendrobium catenatum (Eukaryotes > Plants > Monocots > Orchid family)
Projected from a reference pathway through KEGG orthologs, so not all of it need apply to this organism.
Class: Pathway map

Deoxyribonucleotide biosynthesis, ADP/GDP/CDP/UDP => dATP/dGTP/dCTP/dUTP (module M00053, complete in this genome)
1. ADP => dADP. dADP + Thioredoxin disulfide + H2O <=> Thioredoxin + ADP (R02017, EC 1.17.4.1). Catalysed by ribonucleoside-diphosphate reductase subunit M1: 110104785, 110107491; ribonucleoside-diphosphate reductase subunit M2: 110101316, 110113673.
2. dADP <=> dATP. ATP + dADP <=> ADP + dATP (R01137, EC 2.7.4.6). Catalysed by nucleoside-diphosphate kinase: 110094516, 110098618, 110103270, 114579479.
3. New starting compound: GDP => dGDP. dGDP + Thioredoxin disulfide + H2O <=> GDP + Thioredoxin (R02019, EC 1.17.4.1). Catalysed by ribonucleoside-diphosphate reductase subunit M1: 110104785, 110107491; ribonucleoside-diphosphate reductase subunit M2: 110101316, 110113673.
4. dGDP <=> dGTP. ATP + dGDP <=> ADP + dGTP (R01857, EC 2.7.4.6). Catalysed by nucleoside-diphosphate kinase: 110094516, 110098618, 110103270, 114579479.
5. New starting compound: CDP => dCDP. dCDP + Thioredoxin disulfide + H2O <=> Thioredoxin + CDP (R02024, EC 1.17.4.1). Catalysed by ribonucleoside-diphosphate reductase subunit M1: 110104785, 110107491; ribonucleoside-diphosphate reductase subunit M2: 110101316, 110113673.
6. dCDP <=> dCTP. ATP + dCDP <=> ADP + dCTP (R02326, EC 2.7.4.6). Catalysed by nucleoside-diphosphate kinase: 110094516, 110098618, 110103270, 114579479.
7. New starting compound: UDP <=> dUDP. dUDP + Thioredoxin disulfide + H2O <=> Thioredoxin + UDP (R02018, EC 1.17.4.1). Catalysed by ribonucleoside-diphosphate reductase subunit M1: 110104785, 110107491; ribonucleoside-diphosphate reductase subunit M2: 110101316, 110113673.
8. dUDP <=> dUTP. ATP + dUDP <=> ADP + dUTP (R02331, EC 2.7.4.6). Catalysed by nucleoside-diphosphate kinase: 110094516, 110098618, 110103270, 114579479.

Pyrimidine deoxyribonucleotide biosynthesis, UDP => dTTP (module M00938, complete in this genome)
1. UDP <=> dUDP. Reaction R02018 (110104785, 110107491, 110101316, 110113673), as in step 7 of module M00053.
2. dUDP <=> dUTP. Reaction R02331 (110094516, 110098618, 110103270, 114579479), as in step 8 of module M00053.
3. dUTP => dUMP. dUTP + H2O <=> dUMP + Diphosphate (R02100, EC 3.6.1.23). Catalysed by dUTP diphosphatase: 110092830, 114578342.
4. dUMP => dTMP. dUMP + 5,10-Methylenetetrahydrofolate <=> Dihydrofolate + dTMP (R02101, EC 2.1.1.45). Catalysed by dihydrofolate reductase / thymidylate synthase: 110095917, 110107974.
5. dTMP => dTDP. ATP + dTMP <=> ADP + dTDP (R02094, EC 2.7.4.9). Catalysed by dTMP kinase: 110105381.
6. dTDP <=> dTTP. ATP + dTDP <=> ADP + dTTP (R02093, EC 2.7.4.6). Catalysed by nucleoside-diphosphate kinase: 110094516, 110098618, 110103270, 114579479.

Guanine ribonucleotide biosynthesis, IMP => GDP,GTP (module M00050, complete in this genome)
1. IMP => Xanthosine 5'-phosphate. IMP + NAD+ + H2O <=> Xanthosine 5'-phosphate + NADH + H+ (R01130, EC 1.1.1.205). Catalysed by IMP dehydrogenase: 110093177.
2. Xanthosine 5'-phosphate => GMP. ATP + Xanthosine 5'-phosphate + Ammonia <=> AMP + Diphosphate + GMP (R01230, EC 6.3.5.2). Catalysed by GMP synthase (glutamine-hydrolysing): 110098545. Alternatively: ATP + Xanthosine 5'-phosphate + L-Glutamine + H2O <=> AMP + Diphosphate + GMP + L-Glutamate (R01231, EC 6.3.5.2). Catalysed by GMP synthase (glutamine-hydrolysing): 110098545.
3. GMP <=> GDP. ATP + GMP <=> ADP + GDP (R00332, EC 2.7.4.8). Catalysed by guanylate kinase: 110092058, 110100439, 110110386.
4. GDP <=> GTP. ATP + GDP <=> ADP + GTP (R00330, EC 2.7.4.6). Catalysed by nucleoside-diphosphate kinase: 110094516, 110098618, 110103270, 114579479.

Pyrimidine ribonucleotide biosynthesis, UMP => UDP/UTP,CDP/CTP (module M00052, complete in this genome)
1. UMP <=> UDP. ATP + UMP <=> ADP + UDP (R00158, EC 2.7.4.14, 2.7.4.22). Catalysed by uridylate kinase: 110095340, 114579916; UMP-CMP kinase: 110101710, 110104762, 110110605.
2. UDP <=> UTP. ATP + UDP <=> ADP + UTP (R00156, EC 2.7.4.6). Catalysed by nucleoside-diphosphate kinase: 110094516, 110098618, 110103270, 114579479.
3. UTP => CTP. ATP + UTP + Ammonia <=> ADP + Orthophosphate + CTP (R00571, EC 6.3.4.2). Catalysed by CTP synthase: 110092242, 110100722, 110102365, 110105632, 110108471, 110111805. Alternatively: ATP + UTP + L-Glutamine + H2O <=> ADP + Orthophosphate + CTP + L-Glutamate (R00573, EC 6.3.4.2). Catalysed by CTP synthase: 110092242, 110100722, 110102365, 110105632, 110108471, 110111805.
4. CTP <=> CDP. ATP + CDP <=> ADP + CTP (R00570, EC 2.7.4.6). Catalysed by nucleoside-diphosphate kinase: 110094516, 110098618, 110103270, 114579479.

Adenine ribonucleotide biosynthesis, IMP => ADP,ATP (module M00049, complete in this genome)
1. IMP => N6-(1,2-Dicarboxyethyl)-AMP. GTP + IMP + L-Aspartate <=> GDP + Orthophosphate + N6-(1,2-Dicarboxyethyl)-AMP (R01135, EC 6.3.4.4). Catalysed by adenylosuccinate synthase: 110104227.
2. N6-(1,2-Dicarboxyethyl)-AMP => AMP. N6-(1,2-Dicarboxyethyl)-AMP <=> Fumarate + AMP (R01083, EC 4.3.2.2). Catalysed by adenylosuccinate lyase: 110096090.
3. AMP <=> ADP. ATP + AMP <=> 2 ADP (R00127, EC 2.7.4.3). Catalysed by adenylate kinase: 110098620, 110103085, 110103706, 110103996, 110109779, 110112157, 110112637; adenylate kinase: 110098832, 110106339.
4. ADP <=> ATP. ATP + NDP <=> ADP + Nucleoside triphosphate (R00331, EC 2.7.4.6). Catalysed by nucleoside-diphosphate kinase: 110094516, 110098618, 110103270, 114579479.

Adenine ribonucleotide degradation, AMP => Urate (module M00958, partly present)
1. AMP => IMP. AMP + H2O <=> IMP + Ammonia (R00181, EC 3.5.4.6). Catalysed by AMP deaminase: 110112272.
2. IMP => Inosine. IMP + H2O <=> Inosine + Orthophosphate (R01126, EC 3.1.3.5). Catalysed by 5'/3'-nucleotidase: 110108369, 110109185.
3. From the substrate of step 1: AMP => Adenosine. AMP + H2O <=> Adenosine + Orthophosphate (R00183, EC 3.1.3.5). Catalysed by 5'/3'-nucleotidase: 110108369, 110109185.
4. Adenosine => Inosine. Reaction R01560. No gene is listed for this step.
5. Inosine <=> Hypoxanthine. Reaction R01863. No gene is listed for this step.
6. Hypoxanthine => Xanthine. Hypoxanthine + NAD+ + H2O <=> Xanthine + NADH + H+ (R01768, EC 1.17.1.4). Catalysed by xanthine dehydrogenase/oxidase: 110115026. Alternatively: Hypoxanthine + Oxygen + H2O <=> Xanthine + Hydrogen peroxide (R01769, EC 1.17.3.2). Catalysed by xanthine dehydrogenase/oxidase: 110115026.
7. Xanthine => Urate. Xanthine + NAD+ + H2O <=> Urate + NADH + H+ (R02103, EC 1.17.1.4). Catalysed by xanthine dehydrogenase/oxidase: 110115026. Alternatively: Xanthine + H2O + Oxygen <=> Urate + Hydrogen peroxide (R02107, EC 1.17.3.2). Catalysed by xanthine dehydrogenase/oxidase: 110115026.

Further reactions
* GMP => Guanosine. GMP + H2O <=> Guanosine + Orthophosphate (R01227, EC 3.1.3.5). Catalysed by 5'/3'-nucleotidase: 110108369, 110109185.
* ADP => AMP. ADP + H2O <=> AMP + Orthophosphate (R00122, EC 3.6.1.5). Catalysed by apyrase: 110107178, 110108621, 110110514; apyrase: 110098759.
* Adenine <=> AMP. AMP + Diphosphate <=> Adenine + 5-Phospho-alpha-D-ribose 1-diphosphate (R00190, EC 2.4.2.7). Catalysed by adenine phosphoribosyltransferase: 110095057, 110095465, 110103676, 110111278, 110116296.
* Hypoxanthine => IMP. IMP + Diphosphate <=> Hypoxanthine + 5-Phospho-alpha-D-ribose 1-diphosphate (R01132, EC 2.4.2.8). Catalysed by hypoxanthine phosphoribosyltransferase: 110115876.
* GDP => GMP. GDP + H2O <=> GMP + Orthophosphate (R00328, EC 3.6.1.5). Catalysed by apyrase: 110107178, 110108621, 110110514; apyrase: 110098759.
* dGMP => Deoxyguanosine. dGMP + H2O <=> Deoxyguanosine + Orthophosphate (R01968, EC 3.1.3.5, 3.1.3.89). Catalysed by 5'/3'-nucleotidase: 110108369, 110109185; 5'-deoxynucleotidase: 110100318, 110115009.
* Guanine => GMP. GMP + Diphosphate <=> Guanine + 5-Phospho-alpha-D-ribose 1-diphosphate (R01229, EC 2.4.2.8). Catalysed by hypoxanthine phosphoribosyltransferase: 110115876.
* dGMP <=> dGDP. ATP + dGMP <=> ADP + dGDP (R02090, EC 2.7.4.8). Catalysed by guanylate kinase: 110092058, 110100439, 110110386.
* CDP => CMP. CDP + H2O <=> CMP + Orthophosphate (R00514, EC 3.6.1.5). Catalysed by apyrase: 110107178, 110108621, 110110514; apyrase: 110098759.
* Uracil => UMP. UMP + Diphosphate <=> Uracil + 5-Phospho-alpha-D-ribose 1-diphosphate (R00966, EC 2.4.2.9). Catalysed by uracil phosphoribosyltransferase: 110099262.
* UMP => Uridine. UMP + H2O <=> Uridine + Orthophosphate (R00963, EC 3.1.3.5). Catalysed by 5'/3'-nucleotidase: 110108369, 110109185.
* Uridine => UMP. ATP + Uridine <=> ADP + UMP (R00964, EC 2.7.1.48). Catalysed by uridine kinase: 110096513, 110098771, 110105772.
* Uridine => UMP. GTP + Uridine <=> GDP + UMP (R00968, EC 2.7.1.48). Catalysed by uridine kinase: 110096513, 110098771, 110105772.
* Uridine => Uracil. Uridine + H2O <=> Uracil + D-Ribose (R01080, EC 3.2.2.3). Catalysed by uridine nucleosidase: 110114735, 110114999.
* CMP => Cytidine. CMP + H2O <=> Cytidine + Orthophosphate (R00511, EC 3.1.3.5, 3.1.3.91). Catalysed by 5'/3'-nucleotidase: 110108369, 110109185; 7-methylguanosine nucleotidase: 110113299.
* Cytidine => CMP. ATP + Cytidine <=> ADP + CMP (R00513, EC 2.7.1.48). Catalysed by uridine kinase: 110096513, 110098771, 110105772.
* CMP <=> CDP. ATP + CMP <=> ADP + CDP (R00512, EC 2.7.4.14). Catalysed by UMP-CMP kinase: 110101710, 110104762, 110110605.
* Cytidine => CMP. GTP + Cytidine <=> GDP + CMP (R00517, EC 2.7.1.48). Catalysed by uridine kinase: 110096513, 110098771, 110105772.
* Cytidine => Uridine. Cytidine + H2O <=> Uridine + Ammonia (R01878, EC 3.5.4.5). Catalysed by cytidine deaminase: 110099245.
* dCTP => dCMP. dCTP + H2O <=> dCMP + Diphosphate (R01668, EC 3.6.1.12). Catalysed by dCTP diphosphatase: 110096720, 110102748, 110111666.
* dCMP => dUMP. dCMP + H2O <=> dUMP + Ammonia (R01663, EC 3.5.4.12). Catalysed by dCMP deaminase: 110104699.
* dUMP => dUDP. ATP + dUMP <=> ADP + dUDP (R02098, EC 2.7.4.9). Catalysed by dTMP kinase: 110105381.
* dUMP => Deoxyuridine. dUMP + H2O <=> Deoxyuridine + Orthophosphate (R02102, EC 3.1.3.5, 3.1.3.89). Catalysed by 5'/3'-nucleotidase: 110108369, 110109185; 5'-deoxynucleotidase: 110100318, 110115009.
* Deoxyuridine => dUMP. ATP + Deoxyuridine <=> ADP + dUMP (R02099, EC 2.7.1.21). Catalysed by thymidine kinase: 110105270.
* dCMP => Deoxycytidine. dCMP + H2O <=> Deoxycytidine + Orthophosphate (R01664, EC 3.1.3.5, 3.1.3.89). Catalysed by 5'/3'-nucleotidase: 110108369, 110109185; 5'-deoxynucleotidase: 110100318, 110115009.
* dCMP <=> dCDP. ATP + dCMP <=> ADP + dCDP (R01665, EC 2.7.4.14). Catalysed by UMP-CMP kinase: 110101710, 110104762, 110110605.
* Deoxycytidine => Deoxyuridine. Deoxycytidine + H2O <=> Deoxyuridine + Ammonia (R02485, EC 3.5.4.5). Catalysed by cytidine deaminase: 110099245.
* dTMP => Thymidine. dTMP + H2O <=> Thymidine + Orthophosphate (R01569, EC 3.1.3.5, 3.1.3.89). Catalysed by 5'/3'-nucleotidase: 110108369, 110109185; 5'-deoxynucleotidase: 110100318, 110115009.
* Thymidine => dTMP. ATP + Thymidine <=> ADP + dTMP (R01567, EC 2.7.1.21). Catalysed by thymidine kinase: 110105270.
* dTDP => dTMP. dTDP + H2O <=> dTMP + Orthophosphate (R02092, EC 3.6.1.5). Catalysed by apyrase: 110107178, 110108621, 110110514; apyrase: 110098759.
* dTTP => dTDP. dTTP + H2O <=> dTDP + Orthophosphate (R02095, EC 3.6.1.5). Catalysed by apyrase: 110107178, 110108621, 110110514; apyrase: 110098759.
* dTTP => dTMP. dTTP + H2O <=> dTMP + Diphosphate (R11323, EC 3.6.1.9). Catalysed by ectonucleotide pyrophosphatase/phosphodiesterase family member 1/3: 110109950.
* Adenosine <=> AMP. ATP + Adenosine <=> ADP + AMP (R00185, EC 2.7.1.20). Catalysed by adenosine kinase: 110102981.
* Xanthine => Xanthosine 5'-phosphate. Xanthosine 5'-phosphate + Diphosphate <=> Xanthine + 5-Phospho-alpha-D-ribose 1-diphosphate (R02142, EC 2.4.2.8). Catalysed by hypoxanthine phosphoribosyltransferase: 110115876.
* Xanthosine 5'-phosphate => Xanthosine. Xanthosine 5'-phosphate + H2O <=> Xanthosine + Orthophosphate (R02719, EC 3.1.3.5). Catalysed by 5'/3'-nucleotidase: 110108369, 110109185.
* ATP => ADP. ATP + H2O <=> ADP + Orthophosphate (R00086, EC 3.6.1.15, 3.6.1.5). Catalysed by apyrase: 110107178, 110108621, 110110514; nucleoside-triphosphatase: 110100416, 110114834; apyrase: 110098759.
* ATP => AMP. ATP + H2O <=> AMP + Diphosphate (R00087, EC 3.6.1.9). Catalysed by ectonucleotide pyrophosphatase/phosphodiesterase family member 1/3: 110109950.
* GTP => GDP. GTP + H2O <=> GDP + Orthophosphate (R00335, EC 3.6.1.5). Catalysed by apyrase: 110107178, 110108621, 110110514; apyrase: 110098759.
* GTP => GMP. GTP + H2O <=> GMP + Diphosphate (R00426, EC 3.6.1.9). Catalysed by ectonucleotide pyrophosphatase/phosphodiesterase family member 1/3: 110109950.
* UTP => UDP. UTP + H2O <=> UDP + Orthophosphate (R00159, EC 3.6.1.5). Catalysed by apyrase: 110107178, 110108621, 110110514; apyrase: 110098759.
* UTP => UMP. UTP + H2O <=> UMP + Diphosphate (R00662, EC 3.6.1.9). Catalysed by ectonucleotide pyrophosphatase/phosphodiesterase family member 1/3: 110109950.
* CTP => CMP. CTP + H2O <=> CMP + Diphosphate (R00515, EC 3.6.1.9). Catalysed by ectonucleotide pyrophosphatase/phosphodiesterase family member 1/3: 110109950.
* CTP => CDP. CTP + H2O <=> CDP + Orthophosphate (R00569, EC 3.6.1.5). Catalysed by apyrase: 110107178, 110108621, 110110514; apyrase: 110098759.
* XTP => Xanthosine 5'-phosphate. XTP + H2O <=> Xanthosine 5'-phosphate + Diphosphate (R02720, EC 3.6.1.66). Catalysed by XTP/dITP diphosphohydrolase: 110095801, 110101683.
* dIDP <=> dITP. ATP + dIDP <=> ADP + dITP (R03530, EC 2.7.4.6). Catalysed by nucleoside-diphosphate kinase: 110094516, 110098618, 110103270, 114579479.
* dITP => 2'-Deoxyinosine 5'-phosphate. dITP + H2O <=> 2'-Deoxyinosine 5'-phosphate + Diphosphate (R03531, EC 3.6.1.66). Catalysed by XTP/dITP diphosphohydrolase: 110095801, 110101683.
* 2'-Deoxyinosine 5'-phosphate => Deoxyinosine. 2'-Deoxyinosine 5'-phosphate + H2O <=> Deoxyinosine + Orthophosphate (R12958, EC 3.1.3.5, 3.1.3.89). Catalysed by 5'/3'-nucleotidase: 110108369, 110109185; 5'-deoxynucleotidase: 110100318, 110115009.
* ITP => IDP. ITP + H2O <=> IDP + Orthophosphate (R00719, EC 3.6.1.5). Catalysed by apyrase: 110107178, 110108621, 110110514; apyrase: 110098759.
* IDP <=> ITP. ATP + IDP <=> ADP + ITP (R00722, EC 2.7.4.6). Catalysed by nucleoside-diphosphate kinase: 110094516, 110098618, 110103270, 114579479.
* IDP => IMP. IDP + H2O <=> IMP + Orthophosphate (R00961, EC 3.6.1.5). Catalysed by apyrase: 110107178, 110108621, 110110514; apyrase: 110098759.
* dAMP <=> dADP. ATP + dAMP <=> ADP + dADP (R01547, EC 2.7.4.3). Catalysed by adenylate kinase: 110098620, 110103085, 110103706, 110103996, 110109779, 110112157, 110112637; adenylate kinase: 110098832, 110106339.
* dAMP => Deoxyadenosine. dAMP + H2O <=> Deoxyadenosine + Orthophosphate (R02088, EC 3.1.3.5, 3.1.3.89). Catalysed by 5'/3'-nucleotidase: 110108369, 110109185; 5'-deoxynucleotidase: 110100318, 110115009.

Modules complete in this genome
* Adenine ribonucleotide biosynthesis, IMP => ADP,ATP (M00049)
* Guanine ribonucleotide biosynthesis, IMP => GDP,GTP (M00050)
* Pyrimidine ribonucleotide biosynthesis, UMP => UDP/UTP,CDP/CTP (M00052)
* Deoxyribonucleotide biosynthesis, ADP/GDP/CDP/UDP => dATP/dGTP/dCTP/dUTP (M00053)
* Pyrimidine deoxyribonucleotide biosynthesis, UDP => dTTP (M00938)
